Path2Models BMID000000142163: Ascorbate and aldarate metabolism
Organism: Turneriella parva (strain ATCC BAA-1111 / DSM 21527 / NCTC 11395 / H)
1 reaction and 1 gene.
The model assigns no subsystems; reactions are grouped by the KEGG pathway of their KEGG reaction, so a group may be only a fragment of its pathway. Arrows are two-way because the pipeline did not curate directions.

reaction | equation | compartment | EC | gene rule | PMID
MNXR24865_i: UDP-glucose:NAD+ 6-oxidoreductase | H2O + UDP-D-glucose(2-) + 2 NAD(+) <-> 3 H(+) + 2 NADH(2-) + UDP-alpha-D-glucuronate(3-) | intracellular | 1.1.1.22 | Turpa_0304 | -